C_beijerinckii_791 (DriesClose/Validation-PaRMMoSaHN): glucosylglycerol biosynthesis
Organism: an organism or community that the file does not name
8 reactions and 4 genes.

1. sn-Glycerol-3-phosphate:NAD+ 2-oxidoreductase, EC 1.1.1.94
   H+ + NADH + Glycerone-phosphate -> NAD + Glycerol-3-phosphate  (cytosol)
   Genes: HFBJIN_06405

2. sn-Glycerol-3-phosphate:NADP+ 2-oxidoreductase, EC 1.1.1.94
   H+ + NADPH + Glycerone-phosphate -> NADP + Glycerol-3-phosphate  (cytosol)
   Genes: HFBJIN_06405

3. ATP:alpha-D-glucose-1-phosphate adenylyltransferase, EC 2.7.7.27
   ATP + Glucose-1-phosphate <-> PPi + ADPglucose  (cytosol)
   Genes: HFBJIN_25090

4. alpha-D-Glucose 1-phosphate 1,6-phosphomutase, EC 5.4.2.2, 2.7.5.1
   Glucose-1-phosphate <-> D-glucose-6-phosphate  (cytosol)
   Genes: HFBJIN_05355

5. D-Ribose 1,5-phosphomutase, EC 5.4.2.7, 2.7.5.6
   Ribose 1-phosphate <-> ribose-5-phosphate  (cytosol)
   Genes: HFBJIN_05355 or HFBJIN_16230

6. alpha-D-Hexose 1-phosphate 1,6-phosphomutase, EC 5.4.2.2, 2.7.5.1
   alpha-D-Hexose 1-phosphate <-> alpha-D-Hexose 6-phosphate  (cytosol)
   Genes: HFBJIN_05355

7. alpha-D-glucose 1,6-phosphomutase, EC 5.4.2.2, 2.7.5.1
   Glucose-1-phosphate <-> beta-D-Glucose 6-phosphate  (cytosol)
   Genes: HFBJIN_05355

8. D-Ribose 1,5-phosphomutase, EC 5.4.2.7, 2.7.5.6
   Ribose 1-phosphate <-> alpha-D-Ribose 5-phosphate  (cytosol)
   Genes: HFBJIN_05355 or HFBJIN_16230

Genes: HFBJIN_06405, HFBJIN_25090, HFBJIN_05355, HFBJIN_16230